One subsystem of Path2Models BMID000000141384, a genome-scale metabolic model of Thermanaerovibrio acidaminovorans (strain ATCC 49978 / DSM 6589 / Su883): 32 reactions and 36 genes.
The model assigns no subsystems; reactions are grouped by the KEGG pathway of their KEGG reaction, so a group may be only a fragment of its pathway. Arrows are two-way because the pipeline did not curate directions.

1. ATP:L-aspartate 4-phosphotransferase, EC 2.7.2.4
   ATP + L-aspartate(1-) ⇌ 4-phosphonato-L-aspartic acid(2-) + ADP  (intracellular)
   Genes: Taci_1239 or MetaCyc_GH4K_449_MONOMER or MetaCyc_GH4K_1279_MONOMER

2. L-Aspartate-4-semialdehyde:NADP+ oxidoreductase (phosphorylating), EC 1.2.1.11
   H(+) + 4-phosphonato-L-aspartic acid(2-) + NADPH ⇌ L-aspartate 4-semialdehyde + NADP(+) + phosphate  (intracellular)
   Genes: Taci_1238 or MetaCyc_GH4K_1278_MONOMER

3. L-Homoserine:NAD+ oxidoreductase, EC 1.1.1.3
   H(+) + NADH(2-) + L-aspartate 4-semialdehyde ⇌ L-homoserine zwitterion + NAD(+)  (intracellular)
   Genes: Taci_0506

4. L-homoserine:NADP+ oxidoreductase, EC 1.1.1.3
   H(+) + L-aspartate 4-semialdehyde + NADPH ⇌ L-homoserine zwitterion + NADP(+)  (intracellular)
   Genes: Taci_0506 or MetaCyc_GH4K_507_MONOMER

5. Acetyl-CoA:L-homoserine O-acetyltransferase, EC 2.3.1.31
   CoA + O-acetyl-L-homoserine zwitterion ⇌ acetyl-CoA(4-) + L-homoserine zwitterion  (intracellular)
   Genes: Taci_1505 or MetaCyc_GH4K_1559_MONOMER

6. acetyl-CoA:L-serine O-acetyltransferase, EC 2.3.1.30
   CoA + O-acetyl-L-serine zwitterion ⇌ acetyl-CoA(4-) + L-serine  (intracellular)
   Genes: Taci_1733 or MetaCyc_GH4K_1797_MONOMER

7. L-Serine hydro-lyase, EC 4.3.1.17
   2-aminoacrylic acid + H2O ⇌ L-serine  (intracellular)
   Genes: Taci_0266 or Taci_0267 or Taci_1548

8. L-serine hydro-lyase (adding homocysteine; L-cystathionine-forming), EC 4.2.1.22
   H2O + L-cystathionine dizwitterion ⇌ homocysteine zwitterion + L-serine  (intracellular)
   Genes: MetaCyc_GH4K_1798_MONOMER

9. 5-Methyltetrahydrofolate:L-homocysteine S-methyltransferase, EC 2.1.1.13, 2.1.1.14
   L-methionine zwitterion + (6S)-5,6,7,8-tetrahydrofolate ⇌ homocysteine zwitterion + 5-methyltetrahydrofolate(2-)  (intracellular)
   Genes: Taci_0141 or MetaCyc_GH4K_141_MONOMER

10. L-cystathionine L-homocysteine-lyase (deaminating; pyruvate-forming), EC 4.4.1.8
   H2O + L-cystathionine dizwitterion ⇌ homocysteine zwitterion + NH4(+) + pyruvate  (intracellular)
   Genes: Taci_1423

11. S-Adenosyl-L-homocysteine hydrolase, EC 3.3.1.1
   S-adenosyl-L-homocysteine + H2O ⇌ homocysteine zwitterion + adenosine  (intracellular)
   Genes: Taci_1035 or MetaCyc_GH4K_1066_MONOMER

12. O-acetyl-L-homoserine:hydrogen sulfide S-(3-amino-3-carboxypropyl)transferase, EC 2.5.1.49, 4.2.99.10, 4.2.99.8
   O-acetyl-L-homoserine zwitterion + hydrogen sulfide ⇌ homocysteine zwitterion + acetate  (intracellular)
   Genes: Taci_1506 or MetaCyc_GH4K_1560_MONOMER

13. O3-acetyl-L-serine:hydrogen-sulfide 2-amino-2-carboxyethyltransferase, EC 2.5.1.47, 2.5.1.49, 2.5.1.65, 4.2.99.8
   acetate + L-cysteine zwitterion ⇌ O-acetyl-L-serine zwitterion + hydrogen sulfide  (intracellular)
   Genes: Taci_0567 or Taci_1734 or MetaCyc_GH4K_1798_MONOMER

14. O3-Acetyl-L-serine acetate-lyase (adding hydrogen sulfide), EC 2.5.1.47, 2.5.1.48
   H(+) + S-sulfo-L-cysteine + acetate ⇌ trioxidosulfanidosulfate(1-) + O-acetyl-L-serine zwitterion  (intracellular)
   Genes: MetaCyc_GH4K_1798_MONOMER

15. 3-Mercaptopyruvate:cyanide sulfurtransferase, EC 2.8.1.2
   pyruvate + trioxidosulfanidosulfate(1-) ⇌ 3-mercaptopyruvate + HSO(3)(-)  (intracellular)
   Genes: Taci_1275

16. L-cysteine:2-oxoglutarate aminotransferase, EC 2.6.1.1
   2-oxoglutarate + L-cysteine zwitterion ⇌ 3-mercaptopyruvate + glutamate(1-)  (intracellular)
   Genes: Taci_0746

17. L-Cysteine:2-oxoglutarate aminotransferase, EC 2.6.1.1, 2.6.1.3
   2-oxoglutarate + L-cysteine zwitterion ⇌ 3-mercaptopyruvate + L-glutamate  (intracellular)
   Genes: Taci_0746

18. L-cysteate:2-oxoglutarate aminotransferase, EC 2.6.1.1
   2-oxoglutarate + L-cysteate(1-) ⇌ 3-sulfonatopyruvate(2-) + L-glutamate  (intracellular)
   Genes: Taci_0746

19. 3-sulfino-L-alanine:2-oxoglutarate aminotransferase, EC 2.6.1.-, 2.6.1.1
   2-oxoglutarate + 3-sulfino-L-alanine ⇌ 3-sulfinyl-pyruvate + L-glutamate  (intracellular)
   Genes: Taci_0746

20. O-acetyl-L-homoserine acetate-lyase (L-homocysteine forming), EC 2.5.1.49
   H(+) + thioredoxin + trioxidosulfanidosulfate(1-) + O-acetyl-L-homoserine zwitterion ⇌ homocysteine zwitterion + thioredoxin disulfide + acetate + HSO(3)(-)  (intracellular)
   Genes: Taci_1506

21. S-Adenosyl-L-methionine:L-homocysteine S-methyltransferase, EC 2.1.1.-, 2.1.1.10
   H(+) + S-adenosyl-L-homocysteine + L-methionine zwitterion ⇌ homocysteine zwitterion + S-adenosyl-L-methionine  (intracellular)
   Genes: Taci_0141 or MetaCyc_GH4K_141_MONOMER

22. S-adenosyl-L-methionine carboxy-lyase [(5-deoxy-5-adenosyl)(3-aminopropyl)methylsulfonium-forming], EC 4.1.1.50
   H(+) + S-adenosyl-L-methionine ⇌ CO(2) + S-adenosylmethioninaminium  (intracellular)
   Genes: Taci_0737 or MetaCyc_GH4K_742_MONOMER

23. S-adenosylmethioninamine:putrescine 3-aminopropyltransferase, EC 2.5.1.16
   H(+) + spermidine(3+) + 5'-S-methyl-5'-thioadenosine ⇌ putrescine + S-adenosylmethioninaminium  (intracellular)
   Genes: Taci_0060 or MetaCyc_GH4K_60_MONOMER

24. S-adenosylmethioninamine:spermidine 3-aminopropyltransferase, EC 2.5.1.16, 2.5.1.22
   H(+) + 5'-S-methyl-5'-thioadenosine + spermine(4+) ⇌ spermidine(3+) + S-adenosylmethioninaminium  (intracellular)
   Genes: Taci_0060

25. ATP:L-methionine S-adenosyltransferase, EC 2.5.1.6
   H2O + ATP + L-methionine zwitterion ⇌ diphosphate(3-) + S-adenosyl-L-methionine + phosphate  (intracellular)
   Genes: Taci_0660 or MetaCyc_GH4K_664_MONOMER

26. S-Adenosyl-L-methionine:DNA (cytosine-5-)-methyltransferase, EC 2.1.1.37
   H(+) + a DNA 5-methylcytosine + S-adenosyl-L-homocysteine ⇌ DNA-Cytosines + S-adenosyl-L-methionine  (intracellular)
   Genes: Taci_0961 or MetaCyc_GH4K_990_MONOMER

27. Trimethylaminoacetate:L-homosysteine S-methyltransferase, EC 2.1.1.5
   homocysteine zwitterion + betaine ⇌ N,N-dimethylglycine zwitterion + L-methionine zwitterion  (intracellular)
   Genes: Taci_0141

28. 5-Methyltetrahydropteroyltri-L-glutamate:L-homocysteine S-methyltransferase, EC 2.1.1.14
   homocysteine zwitterion + 5-methyltetrahydropteroyltri-L-glutamate(4-) ⇌ tetrahydropteroyltri-L-glutamate(4-) + L-methionine zwitterion  (intracellular)
   Genes: Taci_0141

29. L-Cysteine hydrogen-sulfide-lyase (deaminating; pyruvate-forming), EC 4.1.99.1, 4.4.1.1, 4.4.1.8
   H2O + L-cysteine zwitterion ⇌ H(+) + NH4(+) + pyruvate + hydrogen sulfide  (intracellular)
   Genes: Taci_1423

30. L-Cystine L-Cysteine-lyase (deaminating), EC 4.4.1.1, 4.4.1.8
   H2O + L-cystine zwitterion ⇌ NH4(+) + pyruvate + 3-disulfanyl-L-alanine zwitterion  (intracellular)
   Genes: Taci_1423

31. L-cystathionine cysteine-lyase (deaminating; 2-oxobutanoate-forming), EC 4.4.1.1
   H2O + L-cystathionine dizwitterion ⇌ NH4(+) + 2-oxobutanoate + L-cysteine zwitterion  (intracellular)
   Genes: MetaCyc_GH4K_1798_MONOMER

32. 5-Methylthio-5-deoxy-D-ribose-1-phosphate ketol-isomerase, EC 5.3.1.23
   S-methyl-5-thio-alpha-D-ribose 1-phosphate(2-) ⇌ S-methyl-5-thio-D-ribulose 1-phosphate(2-)  (intracellular)
   Genes: Taci_1036 or MetaCyc_GH4K_1067_MONOMER

Genes: Taci_1239, MetaCyc_GH4K_449_MONOMER, MetaCyc_GH4K_1279_MONOMER, Taci_1238, MetaCyc_GH4K_1278_MONOMER, Taci_0506, MetaCyc_GH4K_507_MONOMER, Taci_1036, MetaCyc_GH4K_1067_MONOMER, Taci_0060, MetaCyc_GH4K_60_MONOMER, Taci_0737, MetaCyc_GH4K_742_MONOMER, Taci_0141, MetaCyc_GH4K_141_MONOMER, Taci_1423, Taci_0660, MetaCyc_GH4K_664_MONOMER, Taci_1035, MetaCyc_GH4K_1066_MONOMER, Taci_0961, MetaCyc_GH4K_990_MONOMER, Taci_0567, Taci_1734, MetaCyc_GH4K_1798_MONOMER, Taci_1733, MetaCyc_GH4K_1797_MONOMER, Taci_0266, Taci_0267, Taci_1548, Taci_0746, Taci_1275, Taci_1505, MetaCyc_GH4K_1559_MONOMER, Taci_1506, MetaCyc_GH4K_1560_MONOMER

Subsystem: Cysteine and methionine metabolism